Path2Models BMID000000142089: Inositol phosphate metabolism
Organism: Xylella fastidiosa (strain GB514)
4 reactions and 2 genes.
The model assigns no subsystems; reactions are grouped by the KEGG pathway of their KEGG reaction, so a group may be only a fragment of its pathway. Arrows are two-way because the pipeline did not curate directions.

reaction | equation | compartment | EC | gene rule | PMID
D-glyceraldehyde-3-phosphate aldose-ketose-isomerase | glycerone phosphate <-> D-glyceraldehyde 3-phosphate | intracellular | 5.3.1.1 | XFLM_06580 | -
1D-myo-Inositol 3-phosphate phosphohydrolase | H2O + 1D-myo-inositol 3-phosphate(2-) <-> myo-inositol + phosphate | intracellular | 3.1.3.25 | XFLM_01670 | -
1D-myo-Inositol 4-phosphate phosphohydrolase | H2O + 1D-myo-inositol 4-phosphate(2-) <-> myo-inositol + phosphate | intracellular | 3.1.3.25 | XFLM_01670 | -
1D-myo-Inositol 1-phosphate phosphohydrolase | H2O + 1D-myo-inositol 1-phosphate(2-) <-> myo-inositol + phosphate | intracellular | 3.1.3.25 | XFLM_01670 | -

Genes: XFLM_06580, XFLM_01670